Transport, periplasmatic in Escherichia coli 99 0741 (part 1 of 6)
Subsystem of AGORA2 Escherichia coli 99 0741, a genome-scale metabolic model of Escherichia coli 99 0741, version 2.01. It holds 1154 reactions.

1. 1,5-Diaminopentane diffusion extracellular to periplasm (15DAPtex)
   1,5-Diaminopentane [extracellular space] <-> 1,5-Diaminopentane [periplasm]

2. Lysine/Cadaverine antiporter, periplasmatic (CADVtpp)
   1,5-Diaminopentane [cytosol] + H+ [periplasm] + L-lysine [periplasm] <-> 1,5-Diaminopentane [periplasm] + H+ [cytosol] + L-lysine [cytosol]

3. L-lysine reversible transport via proton symport, periplasmatic (LYSt2rpp)
   H+ [periplasm] + L-lysine [periplasm] <-> H+ [cytosol] + L-lysine [cytosol]

4. L-lysine transport out via proton antiport (cytoplasm to extracellular), periplasmatic (LYSt3pp)
   H+ [periplasm] + L-lysine [cytosol] -> H+ [cytosol] + L-lysine [periplasm]

5. L-lysine diffusion extracellular to periplasm (LYS_Ltex)
   L-lysine [extracellular space] <-> L-lysine [periplasm]

6. 1,5-Diaminopentane (cadaverine) export, periplasmatic (15DAPtpp)
   1,5-Diaminopentane [cytosol] -> 1,5-Diaminopentane [periplasm]

7. 1-hydroxy S-ibuprofen-glucuronide diffusion extracellular to periplasm (1HIBUPGLU_Stex)
   1-hydroxy S-ibuprofen-glucuronide [extracellular space] <-> 1-hydroxy S-ibuprofen-glucuronide [periplasm]

8. Glucuronate transport in via proton symport (in),1-hydroxy S-ibuprofen-glucuronide, periplasmatic (1HIBUPGLU_St2pp)
   1-hydroxy S-ibuprofen-glucuronide [periplasm] + H+ [periplasm] -> 1-hydroxy S-ibuprofen-glucuronide [cytosol] + H+ [cytosol]

9. beta-glucuronidase reaction product export,1-hydroxy S-ibuprofen, periplasmatic (1HIBUP_Stepp)
   1-hydroxy S-ibuprofen [cytosol] -> 1-hydroxy S-ibuprofen [periplasm]

10. 1-hydroxy S-ibuprofen diffusion extracellular to periplasm (1HIBUP_Stex)
   1-hydroxy S-ibuprofen [extracellular space] <-> 1-hydroxy S-ibuprofen [periplasm]

11. 1-OH-midazolam-glucuronide diffusion extracellular to periplasm (1HMDGLUCtex)
   1-OH-midazolam-glucuronide [extracellular space] <-> 1-OH-midazolam-glucuronide [periplasm]

12. Glucuronate transport in via proton symport 1-OH-midazolam-glucuronide, periplasmatic (1HMDGLUCt2pp)
   1-OH-midazolam-glucuronide [periplasm] + H+ [periplasm] -> 1-OH-midazolam-glucuronide [cytosol] + H+ [cytosol]

13. beta-glucuronidase reaction product export 1-OH-midazolam, periplasmatic (1OHMDZtepp)
   1-OH-midazolam [cytosol] -> 1-OH-midazolam [periplasm]

14. 1-OH-midazolam diffusion extracellular to periplasm (1OHMDZtex)
   1-OH-midazolam [extracellular space] <-> 1-OH-midazolam [periplasm]

15. 2-Dehydro-3-deoxy-D-gluconate diffusion extracellular to periplasm (2DDGLCNtex)
   2-Dehydro-3-deoxy-D-gluconate [extracellular space] <-> 2-Dehydro-3-deoxy-D-gluconate [periplasm]

16. 2-dehydro-3-deoxy-D-gluconate transport via proton symport, reversible, periplasmatic (DDGLCNt2rpp)
   2-Dehydro-3-deoxy-D-gluconate [periplasm] + H+ [periplasm] <-> 2-Dehydro-3-deoxy-D-gluconate [cytosol] + H+ [cytosol]

17. 2-Demethylmenaquinone 8 diffusion extracellular to periplasm (2DMMQ8tex)
   2-Demethylmenaquinone 8 [extracellular space] <-> 2-Demethylmenaquinone 8 [periplasm]

18. 2-Demethylmenaquinone 8 uptake via ABC transporter, periplasmatic (2DMMQ8abcpp)
   2-Demethylmenaquinone 8 [periplasm] + ATP [cytosol] + H2O [cytosol] -> 2-Demethylmenaquinone 8 [cytosol] + ADP [cytosol] + H+ [cytosol] + phosphate [cytosol]

19. 2-hydroxy-atorvastatin-acyl-glucuronide diffusion extracellular to periplasm (2HATVACIDGLUCtex)
   2-hydroxy-atorvastatin-acyl-glucuronide [extracellular space] <-> 2-hydroxy-atorvastatin-acyl-glucuronide [periplasm]

20. Glucuronate transport in via proton symport 2-hydroxy-atorvastatin-acyl-glucuronide, periplasmatic (2HATVACIDGLUCt2pp)
   2-hydroxy-atorvastatin-acyl-glucuronide [periplasm] + H+ [periplasm] -> 2-hydroxy-atorvastatin-acyl-glucuronide [cytosol] + H+ [cytosol]

21. beta-glucuronidase reaction product export 2-hydroxy-atorvastatin-acid / ortho-hydroxy-atorvastatin acid, periplasmatic (2HATVACIDtepp)
   2-hydroxy-atorvastatin-acid / ortho-hydroxy-atorvastatin acid [cytosol] -> 2-hydroxy-atorvastatin-acid / ortho-hydroxy-atorvastatin acid [periplasm]

22. 2-hydroxy-atorvastatin-acid / ortho-hydroxy-atorvastatin acid diffusion extracellular to periplasm (2HATVACIDtex)
   2-hydroxy-atorvastatin-acid / ortho-hydroxy-atorvastatin acid [extracellular space] <-> 2-hydroxy-atorvastatin-acid / ortho-hydroxy-atorvastatin acid [periplasm]

23. 2-hydroxy-atorvastatin-lactone-glucuronide diffusion extracellular to periplasm (2HATVLACGLUCtex)
   2-hydroxy-atorvastatin-lactone-glucuronide [extracellular space] <-> 2-hydroxy-atorvastatin-lactone-glucuronide [periplasm]

24. Glucuronate transport in via proton symport 2-hydroxy-atorvastatin-lactone-glucuronide, periplasmatic (2HATVLACGLUCt2pp)
   2-hydroxy-atorvastatin-lactone-glucuronide [periplasm] + H+ [periplasm] -> 2-hydroxy-atorvastatin-lactone-glucuronide [cytosol] + H+ [cytosol]

25. beta-glucuronidase reaction product export 2-hydroxy-atorvastatin-lactone / ortho-hydroxy-atorvastatin lactone, periplasmatic (2HATVLACtepp)
   2-hydroxy-atorvastatin-lactone / ortho-hydroxy-atorvastatin lactone [cytosol] -> 2-hydroxy-atorvastatin-lactone / ortho-hydroxy-atorvastatin lactone [periplasm]

26. 2-hydroxy-atorvastatin-lactone / ortho-hydroxy-atorvastatin lactone diffusion extracellular to periplasm (2HATVLACtex)
   2-hydroxy-atorvastatin-lactone / ortho-hydroxy-atorvastatin lactone [extracellular space] <-> 2-hydroxy-atorvastatin-lactone / ortho-hydroxy-atorvastatin lactone [periplasm]

27. 2-hydroxy S-ibuprofen-glucuronide diffusion extracellular to periplasm (2HIBUPGLU_Stex)
   2-hydroxy S-ibuprofen-glucuronide [extracellular space] <-> 2-hydroxy S-ibuprofen-glucuronide [periplasm]

28. Glucuronate transport in via proton symport (in),2-hydroxy S-ibuprofen-glucuronide, periplasmatic (2HIBUPGLU_St2pp)
   2-hydroxy S-ibuprofen-glucuronide [periplasm] + H+ [periplasm] -> 2-hydroxy S-ibuprofen-glucuronide [cytosol] + H+ [cytosol]

29. beta-glucuronidase reaction product export,2-hydroxy-S-ibuprofen, periplasmatic (2HIBUP_Stepp)
   2-hydroxy-S-ibuprofen [cytosol] -> 2-hydroxy-S-ibuprofen [periplasm]

30. 2-hydroxy-S-ibuprofen diffusion extracellular to periplasm (2HIBUP_Stex)
   2-hydroxy-S-ibuprofen [extracellular space] <-> 2-hydroxy-S-ibuprofen [periplasm]

31. 2-Hydroxyphenylacetate diffusion extracellular to periplasm (2HYOXPLACtex)
   2-Hydroxyphenylacetate [extracellular space] <-> 2-Hydroxyphenylacetate [periplasm]

32. 2-Hydroxyphenylacetate transport in via proton symport reversible, periplasmatic (2HYOXPLACt2rpp)
   2-Hydroxyphenylacetate [periplasm] + H+ [periplasm] <-> 2-Hydroxyphenylacetate [cytosol] + H+ [cytosol]

33. 2-Oxobutanoate diffusion extracellular to periplasm (2OBUTtex)
   2-Oxobutanoate [extracellular space] <-> 2-Oxobutanoate [periplasm]

34. 2-Oxobutanoate transport via proton symport, reversible, periplasmatic (2OBUTt2rpp)
   2-Oxobutanoate [periplasm] + H+ [periplasm] <-> 2-Oxobutanoate [cytosol] + H+ [cytosol]

35. 2-Hydroxy Carbamazepine Glucuronide diffusion extracellular to periplasm (2OH_CBZ_GLCtex)
   2-Hydroxy Carbamazepine Glucuronide [extracellular space] <-> 2-Hydroxy Carbamazepine Glucuronide [periplasm]

36. Glucuronate transport in via proton symport 2-Hydroxy Carbamazepine Glucuronide, periplasmatic (2OH_CBZ_GLCt2pp)
   2-Hydroxy Carbamazepine Glucuronide [periplasm] + H+ [periplasm] -> 2-Hydroxy Carbamazepine Glucuronide [cytosol] + H+ [cytosol]

37. beta-glucuronidase reaction product export 2-Hydroxycarbamazepine, periplasmatic (2OH_CBZtepp)
   2-Hydroxycarbamazepine [cytosol] -> 2-Hydroxycarbamazepine [periplasm]

38. 2-Hydroxycarbamazepine diffusion extracellular to periplasm (2OH_CBZtex)
   2-Hydroxycarbamazepine [extracellular space] <-> 2-Hydroxycarbamazepine [periplasm]

39. 2-Hydroxymetronidazole Glucuronide diffusion extracellular to periplasm (2OH_MTZ_GLCtex)
   2-Hydroxymetronidazole Glucuronide [extracellular space] <-> 2-Hydroxymetronidazole Glucuronide [periplasm]

40. Glucuronate transport in via proton symport 2-Hydroxymetronidazole Glucuronide, periplasmatic (2OH_MTZ_GLCt2pp)
   2-Hydroxymetronidazole Glucuronide [periplasm] + H+ [periplasm] -> 2-Hydroxymetronidazole Glucuronide [cytosol] + H+ [cytosol]

41. beta-glucuronidase reaction product export 2-Hydroxymetronidazole, periplasmatic (2OH_MTZtepp)
   2-Hydroxymetronidazole [cytosol] -> 2-Hydroxymetronidazole [periplasm]

42. 2-Hydroxymetronidazole diffusion extracellular to periplasm (2OH_MTZtex)
   2-Hydroxymetronidazole [extracellular space] <-> 2-Hydroxymetronidazole [periplasm]

43. (3,4-dihydroxyphenyl)acetate diffusion extracellular to periplasm (34DHPHAtex)
   (3,4-dihydroxyphenyl)acetate [extracellular space] <-> (3,4-dihydroxyphenyl)acetate [periplasm]

44. (3,4-dihydroxyphenyl)acetate transport in via proton symport reversible, periplasmatic (34DHPHAt2rpp)
   (3,4-dihydroxyphenyl)acetate [periplasm] + H+ [periplasm] <-> (3,4-dihydroxyphenyl)acetate [cytosol] + H+ [cytosol]

45. L-dopa diffusion extracellular to periplasm (34DHPHEtex)
   L-dopa [extracellular space] <-> L-dopa [periplasm]

46. L-Dopa/Dopamine antiport, periplasmatic (DOPA34DHPHEtpp)
   L-dopa [periplasm] + Dopamine [cytosol] <-> L-dopa [cytosol] + Dopamine [periplasm]

47. Dopamine diffusion extracellular to periplasm (DOPAtex)
   Dopamine [extracellular space] <-> Dopamine [periplasm]

48. 3-hydroxy S-ibuprofen-glucuronide diffusion extracellular to periplasm (3HIBUPGLU_Stex)
   3-hydroxy S-ibuprofen-glucuronide [extracellular space] <-> 3-hydroxy S-ibuprofen-glucuronide [periplasm]

49. Glucuronate transport in via proton symport (in),3-hydroxy S-ibuprofen-glucuronide, periplasmatic (3HIBUPGLU_St2pp)
   3-hydroxy S-ibuprofen-glucuronide [periplasm] + H+ [periplasm] -> 3-hydroxy S-ibuprofen-glucuronide [cytosol] + H+ [cytosol]

50. beta-glucuronidase reaction product export,3-hydroxy S-ibuprofen, periplasmatic (3HIBUP_Stepp)
   3-hydroxy S-ibuprofen [cytosol] -> 3-hydroxy S-ibuprofen [periplasm]

51. 3-hydroxy S-ibuprofen diffusion extracellular to periplasm (3HIBUP_Stex)
   3-hydroxy S-ibuprofen [extracellular space] <-> 3-hydroxy S-ibuprofen [periplasm]

52. 3-Hydroxyphenylacetate diffusion extracellular to periplasm (3HPHACtex)
   3-Hydroxyphenylacetate [extracellular space] <-> 3-Hydroxyphenylacetate [periplasm]

53. 3-Hydroxyphenylacetate transport in via proton symport reversible, periplasmatic (33HPHACt2rpp)
   3-Hydroxyphenylacetate [periplasm] + H+ [periplasm] <-> 3-Hydroxyphenylacetate [cytosol] + H+ [cytosol]

54. beta-glucuronidase reaction product export 3-methoxy-acetaminophen, periplasmatic (3MEACMPtepp)
   3-methoxy-acetaminophen [cytosol] -> 3-methoxy-acetaminophen [periplasm]

55. 3-methoxy-acetaminophen diffusion extracellular to periplasm (3MEACMPtex)
   3-methoxy-acetaminophen [extracellular space] <-> 3-methoxy-acetaminophen [periplasm]

56. 3-Hydroxy Carbamazepine Glucuronide diffusion extracellular to periplasm (3OH_CBZ_GLCtex)
   3-Hydroxy Carbamazepine Glucuronide [extracellular space] <-> 3-Hydroxy Carbamazepine Glucuronide [periplasm]

57. Glucuronate transport in via proton symport 3-Hydroxy Carbamazepine Glucuronide, periplasmatic (3OH_CBZ_GLCt2pp)
   3-Hydroxy Carbamazepine Glucuronide [periplasm] + H+ [periplasm] -> 3-Hydroxy Carbamazepine Glucuronide [cytosol] + H+ [cytosol]

58. beta-glucuronidase reaction product export 3-Hydroxycarbamazepine, periplasmatic (3OH_CBZtepp)
   3-Hydroxycarbamazepine [cytosol] -> 3-Hydroxycarbamazepine [periplasm]

59. 3-Hydroxycarbamazepine diffusion extracellular to periplasm (3OH_CBZtex)
   3-Hydroxycarbamazepine [extracellular space] <-> 3-Hydroxycarbamazepine [periplasm]

60. 3-Hydroxydesloratadine Glucuronide diffusion extracellular to periplasm (3OH_DLOR_GLCtex)
   3-Hydroxydesloratadine Glucuronide [extracellular space] <-> 3-Hydroxydesloratadine Glucuronide [periplasm]

61. Glucuronate transport in via proton symport 3-Hydroxydesloratadine Glucuronide, periplasmatic (3OH_DLOR_GLCt2pp)
   3-Hydroxydesloratadine Glucuronide [periplasm] + H+ [periplasm] -> 3-Hydroxydesloratadine Glucuronide [cytosol] + H+ [cytosol]

62. beta-glucuronidase reaction product export 3-Hydroxydesloratadine, periplasmatic (3OH_DLORtepp)
   3-Hydroxydesloratadine [cytosol] -> 3-Hydroxydesloratadine [periplasm]

63. 3-Hydroxydesloratadine diffusion extracellular to periplasm (3OH_DLORtex)
   3-Hydroxydesloratadine [extracellular space] <-> 3-Hydroxydesloratadine [periplasm]

64. 3-Hydroxy N-Desethylamiodarone Glucuronide (3-Hydroxy_MDEA_Glc) (M15) diffusion extracellular to periplasm (3OH_MDEA_GLCtex)
   3-Hydroxy N-Desethylamiodarone Glucuronide (3-Hydroxy_MDEA_Glc) (M15) [extracellular space] <-> 3-Hydroxy N-Desethylamiodarone Glucuronide (3-Hydroxy_MDEA_Glc) (M15) [periplasm]

65. Glucuronate transport in via proton symport 3-Hydroxy N-Desethylamiodarone Glucuronide (3-Hydroxy_MDEA_Glc) (M15), periplasmatic (3OH_MDEA_GLCt2pp)
   3-Hydroxy N-Desethylamiodarone Glucuronide (3-Hydroxy_MDEA_Glc) (M15) [periplasm] + H+ [periplasm] -> 3-Hydroxy N-Desethylamiodarone Glucuronide (3-Hydroxy_MDEA_Glc) (M15) [cytosol] + H+ [cytosol]

66. beta-glucuronidase reaction product export 3-Hydroxy N-Desethylamiodarone (3-Hydroxy_MDEA) (M8), periplasmatic (3OH_MDEAtepp)
   3-Hydroxy N-Desethylamiodarone (3-Hydroxy_MDEA) (M8) [cytosol] -> 3-Hydroxy N-Desethylamiodarone (3-Hydroxy_MDEA) (M8) [periplasm]

67. 3-Hydroxy N-Desethylamiodarone (3-Hydroxy_MDEA) (M8) diffusion extracellular to periplasm (3OH_MDEAtex)
   3-Hydroxy N-Desethylamiodarone (3-Hydroxy_MDEA) (M8) [extracellular space] <-> 3-Hydroxy N-Desethylamiodarone (3-Hydroxy_MDEA) (M8) [periplasm]

68. 3-Hydroxymorphinan O-Glucuronide diffusion extracellular to periplasm (3OH_MXN_GLCtex)
   3-Hydroxymorphinan O-Glucuronide [extracellular space] <-> 3-Hydroxymorphinan O-Glucuronide [periplasm]

69. Glucuronate transport in via proton symport 3-Hydroxymorphinan O-Glucuronide, periplasmatic (3OH_MXN_GLCt2pp)
   3-Hydroxymorphinan O-Glucuronide [periplasm] + H+ [periplasm] -> 3-Hydroxymorphinan O-Glucuronide [cytosol] + H+ [cytosol]

70. beta-glucuronidase reaction product export 3-Hydroxymorphinan, periplasmatic (3OH_MXNtepp)
   3-Hydroxymorphinan [cytosol] -> 3-Hydroxymorphinan [periplasm]

71. 3-Hydroxymorphinan diffusion extracellular to periplasm (3OH_MXNtex)
   3-Hydroxymorphinan [extracellular space] <-> 3-Hydroxymorphinan [periplasm]

72. 4-Aminobutanoate diffusion extracellular to periplasm (4ABUTtex)
   4-Aminobutanoate [extracellular space] <-> 4-Aminobutanoate [periplasm]

73. 4-aminobutyrate reversible transport in via proton symport, irreversible, periplasmatic (ABUTt2pp)
   4-Aminobutanoate [periplasm] + H+ [periplasm] -> 4-Aminobutanoate [cytosol] + H+ [cytosol]

74. 4-aminobutyrate/glutamate antiport, periplasmatic (GLUABUTt7pp)
   4-Aminobutanoate [cytosol] + L-glutamate [periplasm] <-> 4-Aminobutanoate [periplasm] + L-glutamate [cytosol]

75. 4-Aminobenzoate diffusion extracellular to periplasm (4ABZtex)
   4-Aminobenzoate [extracellular space] <-> 4-Aminobenzoate [periplasm]

76. 4-aminobenzoic acid transport via proton symport, periplasmatic (4ABZt2pp)
   4-Aminobenzoate [periplasm] + H+ [periplasm] -> 4-Aminobenzoate [cytosol] + H+ [cytosol]

77. 4-Dehydroxytempol 1-O-Glucuronide diffusion extracellular to periplasm (4DH_TPNO_1GLCtex)
   4-Dehydroxytempol 1-O-Glucuronide [extracellular space] <-> 4-Dehydroxytempol 1-O-Glucuronide [periplasm]

78. Glucuronate transport in via proton symport 4-Dehydroxytempol 1-O-Glucuronide, periplasmatic (4DH_TPNO_1GLCt2pp)
   4-Dehydroxytempol 1-O-Glucuronide [periplasm] + H+ [periplasm] -> 4-Dehydroxytempol 1-O-Glucuronide [cytosol] + H+ [cytosol]

79. beta-glucuronidase reaction product export 4-Dehydroxytempol, periplasmatic (4DH_TPNOtepp)
   4-Dehydroxytempol [cytosol] -> 4-Dehydroxytempol [periplasm]

80. 4-Dehydroxytempol diffusion extracellular to periplasm (4DH_TPNOtex)
   4-Dehydroxytempol [extracellular space] <-> 4-Dehydroxytempol [periplasm]

81. 4-OH-midazolam-glucuronide diffusion extracellular to periplasm (4HMDGLUCtex)
   4-OH-midazolam-glucuronide [extracellular space] <-> 4-OH-midazolam-glucuronide [periplasm]

82. Glucuronate transport in via proton symport 4-OH-midazolam-glucuronide, periplasmatic (4HMDGLUCt2pp)
   4-OH-midazolam-glucuronide [periplasm] + H+ [periplasm] -> 4-OH-midazolam-glucuronide [cytosol] + H+ [cytosol]

83. (4-hydroxyphenyl)acetaldehyde diffusion extracellular to periplasm (4HOXPACDtex)
   (4-hydroxyphenyl)acetaldehyde [extracellular space] <-> (4-hydroxyphenyl)acetaldehyde [periplasm]

84. (4-hydroxyphenyl)acetaldehyde transport in via proton symport reversible, periplasmatic (4HOXPACDt2rpp)
   (4-hydroxyphenyl)acetaldehyde [periplasm] + H+ [periplasm] <-> (4-hydroxyphenyl)acetaldehyde [cytosol] + H+ [cytosol]

85. beta-glucuronidase reaction product export 4-OH-midazolam, periplasmatic (4OHMDZtepp)
   4-OH-midazolam [cytosol] -> 4-OH-midazolam [periplasm]

86. 4-OH-midazolam diffusion extracellular to periplasm (4OHMDZtex)
   4-OH-midazolam [extracellular space] <-> 4-OH-midazolam [periplasm]

87. 4-Hydroxydiclofenac Glucuronide diffusion extracellular to periplasm (4OH_DCF_GLCtex)
   4-Hydroxydiclofenac Glucuronide [extracellular space] <-> 4-Hydroxydiclofenac Glucuronide [periplasm]

88. Glucuronate transport in via proton symport 4-Hydroxydiclofenac Glucuronide, periplasmatic (4OH_DCF_GLCt2pp)
   4-Hydroxydiclofenac Glucuronide [periplasm] + H+ [periplasm] -> 4-Hydroxydiclofenac Glucuronide [cytosol] + H+ [cytosol]

89. beta-glucuronidase reaction product export 4-Hydroxydiclofenac, periplasmatic (4OH_DCFtepp)
   4-Hydroxydiclofenac [cytosol] -> 4-Hydroxydiclofenac [periplasm]

90. 4-Hydroxydiclofenac diffusion extracellular to periplasm (4OH_DCFtex)
   4-Hydroxydiclofenac [extracellular space] <-> 4-Hydroxydiclofenac [periplasm]

91. 4-Hydroxybenzyl Ketoprofen Glucuronide diffusion extracellular to periplasm (4OH_KP_GLCtex)
   4-Hydroxybenzyl Ketoprofen Glucuronide [extracellular space] <-> 4-Hydroxybenzyl Ketoprofen Glucuronide [periplasm]

92. Glucuronate transport in via proton symport 4-Hydroxybenzyl Ketoprofen Glucuronide, periplasmatic (4OH_KP_GLCt2pp)
   4-Hydroxybenzyl Ketoprofen Glucuronide [periplasm] + H+ [periplasm] -> 4-Hydroxybenzyl Ketoprofen Glucuronide [cytosol] + H+ [cytosol]

93. beta-glucuronidase reaction product export 4-Hydroxybenzyl Ketoprofen, periplasmatic (4OH_KPtepp)
   4-Hydroxybenzyl Ketoprofen [cytosol] -> 4-Hydroxybenzyl Ketoprofen [periplasm]

94. 4-Hydroxybenzyl Ketoprofen diffusion extracellular to periplasm (4OH_KPtex)
   4-Hydroxybenzyl Ketoprofen [extracellular space] <-> 4-Hydroxybenzyl Ketoprofen [periplasm]

95. 4-Hydroxy Levamisole Glucuronide diffusion extracellular to periplasm (4OH_LEVOLE_GLCtex)
   4-Hydroxy Levamisole Glucuronide [extracellular space] <-> 4-Hydroxy Levamisole Glucuronide [periplasm]

96. Glucuronate transport in via proton symport 4-Hydroxy Levamisole Glucuronide, periplasmatic (4OH_LEVOLE_GLCt2pp)
   4-Hydroxy Levamisole Glucuronide [periplasm] + H+ [periplasm] -> 4-Hydroxy Levamisole Glucuronide [cytosol] + H+ [cytosol]

97. beta-glucuronidase reaction product export 4-Hydroxy Levamisole (M1), periplasmatic (4OH_LEVOLEtepp)
   4-Hydroxy Levamisole (M1) [cytosol] -> 4-Hydroxy Levamisole (M1) [periplasm]

98. 4-Hydroxy Levamisole (M1) diffusion extracellular to periplasm (4OH_LEVOLEtex)
   4-Hydroxy Levamisole (M1) [extracellular space] <-> 4-Hydroxy Levamisole (M1) [periplasm]

99. 4-Hydroxymethamphetamine Glucuronide diffusion extracellular to periplasm (4OH_METH_GLCtex)
   4-Hydroxymethamphetamine Glucuronide [extracellular space] <-> 4-Hydroxymethamphetamine Glucuronide [periplasm]

100. Glucuronate transport in via proton symport 4-Hydroxymethamphetamine Glucuronide, periplasmatic (4OH_METH_GLCt2pp)
   4-Hydroxymethamphetamine Glucuronide [periplasm] + H+ [periplasm] -> 4-Hydroxymethamphetamine Glucuronide [cytosol] + H+ [cytosol]

101. beta-glucuronidase reaction product export 4-Hydroxymethamphetamine, periplasmatic (4OH_METHtepp)
   4-Hydroxymethamphetamine [cytosol] -> 4-Hydroxymethamphetamine [periplasm]

102. 4-Hydroxymethamphetamine diffusion extracellular to periplasm (4OH_METHtex)
   4-Hydroxymethamphetamine [extracellular space] <-> 4-Hydroxymethamphetamine [periplasm]

103. 4-Hydroxypropranolol Glucuronide diffusion extracellular to periplasm (4OH_PROPL_GLCtex)
   4-Hydroxypropranolol Glucuronide [extracellular space] <-> 4-Hydroxypropranolol Glucuronide [periplasm]

104. Glucuronate transport in via proton symport 4-Hydroxypropranolol Glucuronide, periplasmatic (4OH_PROPL_GLCt2pp)
   4-Hydroxypropranolol Glucuronide [periplasm] + H+ [periplasm] -> 4-Hydroxypropranolol Glucuronide [cytosol] + H+ [cytosol]

105. beta-glucuronidase reaction product export 4-Hydroxypropanolol, periplasmatic (4OH_PROPLtepp)
   4-Hydroxypropanolol [cytosol] -> 4-Hydroxypropanolol [periplasm]

106. 4-Hydroxypropanolol diffusion extracellular to periplasm (4OH_PROPLtex)
   4-Hydroxypropanolol [extracellular space] <-> 4-Hydroxypropanolol [periplasm]

107. 4-Hydroxy Triazolam Glucuronide diffusion extracellular to periplasm (4OH_TRZ_GLCtex)
   4-Hydroxy Triazolam Glucuronide [extracellular space] <-> 4-Hydroxy Triazolam Glucuronide [periplasm]

108. Glucuronate transport in via proton symport 4-Hydroxy Triazolam Glucuronide, periplasmatic (4OH_TRZ_GLCt2pp)
   4-Hydroxy Triazolam Glucuronide [periplasm] + H+ [periplasm] -> 4-Hydroxy Triazolam Glucuronide [cytosol] + H+ [cytosol]

109. beta-glucuronidase reaction product export 4-Hydroxytriazolam, periplasmatic (4OH_TRZtepp)
   4-Hydroxytriazolam [cytosol] -> 4-Hydroxytriazolam [periplasm]

110. 4-Hydroxytriazolam diffusion extracellular to periplasm (4OH_TRZtex)
   4-Hydroxytriazolam [extracellular space] <-> 4-Hydroxytriazolam [periplasm]

111. 4-Hydroxyvoriconazole Glucuronide diffusion extracellular to periplasm (4OH_VCZ_GLCtex)
   4-Hydroxyvoriconazole Glucuronide [extracellular space] <-> 4-Hydroxyvoriconazole Glucuronide [periplasm]

112. Glucuronate transport in via proton symport 4-Hydroxyvoriconazole Glucuronide, periplasmatic (4OH_VCZ_GLCt2pp)
   4-Hydroxyvoriconazole Glucuronide [periplasm] + H+ [periplasm] -> 4-Hydroxyvoriconazole Glucuronide [cytosol] + H+ [cytosol]

113. beta-glucuronidase reaction product export 4-Hydroxyvoriconazole, periplasmatic (4OH_VCZtepp)
   4-Hydroxyvoriconazole [cytosol] -> 4-Hydroxyvoriconazole [periplasm]

114. 4-Hydroxyvoriconazole diffusion extracellular to periplasm (4OH_VCZtex)
   4-Hydroxyvoriconazole [extracellular space] <-> 4-Hydroxyvoriconazole [periplasm]

115. 5-Fluorouracil diffusion extracellular to periplasm (5FURAtex)
   5-Fluorouracil [extracellular space] <-> 5-Fluorouracil [periplasm]

116. 5-Fluorouracil transport via Faciliated Diffusion, periplasmatic (5FURAtpp)
   5-Fluorouracil [periplasm] <-> 5-Fluorouracil [cytosol]

117. 5-Methyltetrahydrofolate diffusion extracellular to periplasm (5MTHFtex)
   5-Methyltetrahydrofolate [extracellular space] <-> 5-Methyltetrahydrofolate [periplasm]

118. 5-hydroxy-fluvastatin-glucuronide diffusion extracellular to periplasm (5OHFVSGLUtex)
   5-hydroxy-fluvastatin-glucuronide [extracellular space] <-> 5-hydroxy-fluvastatin-glucuronide [periplasm]

119. Glucuronate transport in via proton symport 5-hydroxy-fluvastatin-glucuronide, periplasmatic (5OHFVSGLUt2pp)
   5-hydroxy-fluvastatin-glucuronide [periplasm] + H+ [periplasm] -> 5-hydroxy-fluvastatin-glucuronide [cytosol] + H+ [cytosol]

120. beta-glucuronidase reaction product export 5-hydroxy-fluvastatin, periplasmatic (5OHFVStepp)
   5-hydroxy-fluvastatin [cytosol] -> 5-hydroxy-fluvastatin [periplasm]

121. 5-hydroxy-fluvastatin diffusion extracellular to periplasm (5OHFVStex)
   5-hydroxy-fluvastatin [extracellular space] <-> 5-hydroxy-fluvastatin [periplasm]

122. 5-Hydroxy-Sulfapyridine-O-Glucuronide diffusion extracellular to periplasm (5OH_SULFP_GLCtex)
   5-Hydroxy-Sulfapyridine-O-Glucuronide [extracellular space] <-> 5-Hydroxy-Sulfapyridine-O-Glucuronide [periplasm]

123. Glucuronate transport in via proton symport 5-Hydroxy-Sulfapyridine-O-Glucuronide, periplasmatic (5OH_SULFP_GLCt2pp)
   5-Hydroxy-Sulfapyridine-O-Glucuronide [periplasm] + H+ [periplasm] -> 5-Hydroxy-Sulfapyridine-O-Glucuronide [cytosol] + H+ [cytosol]

124. beta-glucuronidase reaction product export 5-Hydroxy-Sulfapyridine, periplasmatic (5OH_SULFPtepp)
   5-Hydroxy-Sulfapyridine [cytosol] -> 5-Hydroxy-Sulfapyridine [periplasm]

125. 5-Hydroxy-Sulfapyridine diffusion extracellular to periplasm (5OH_SULFPtex)
   5-Hydroxy-Sulfapyridine [extracellular space] <-> 5-Hydroxy-Sulfapyridine [periplasm]

126. 6-beta-OH-gliclazide-glucuronide diffusion extracellular to periplasm (6BHGLZGLCtex)
   6-beta-OH-gliclazide-glucuronide [extracellular space] <-> 6-beta-OH-gliclazide-glucuronide [periplasm]

127. Glucuronate transport in via proton symport 6-beta-OH-gliclazide-glucuronide, periplasmatic (6BHGLZGLCt2pp)
   6-beta-OH-gliclazide-glucuronide [periplasm] + H+ [periplasm] -> 6-beta-OH-gliclazide-glucuronide [cytosol] + H+ [cytosol]

128. beta-glucuronidase reaction product export 6-beta-OH-gliclazide, periplasmatic (6BHGLZtepp)
   6-beta-OH-gliclazide [cytosol] -> 6-beta-OH-gliclazide [periplasm]

129. 6-beta-OH-gliclazide diffusion extracellular to periplasm (6BHGLZtex)
   6-beta-OH-gliclazide [extracellular space] <-> 6-beta-OH-gliclazide [periplasm]

130. 6-hydroxy-fluvastatin-glucuronide diffusion extracellular to periplasm (6OHFVSGLUtex)
   6-hydroxy-fluvastatin-glucuronide [extracellular space] <-> 6-hydroxy-fluvastatin-glucuronide [periplasm]

131. Glucuronate transport in via proton symport 6-hydroxy-fluvastatin-glucuronide, periplasmatic (6OHFVSGLUt2pp)
   6-hydroxy-fluvastatin-glucuronide [periplasm] + H+ [periplasm] -> 6-hydroxy-fluvastatin-glucuronide [cytosol] + H+ [cytosol]

132. beta-glucuronidase reaction product export 6-hydroxy-fluvastatin, periplasmatic (6OHFVStepp)
   6-hydroxy-fluvastatin [cytosol] -> 6-hydroxy-fluvastatin [periplasm]

133. 6-hydroxy-fluvastatin diffusion extracellular to periplasm (6OHFVStex)
   6-hydroxy-fluvastatin [extracellular space] <-> 6-hydroxy-fluvastatin [periplasm]

134. 7-Aminoclonazepam diffusion extracellular to periplasm (7A_CZPtex)
   7-Aminoclonazepam [extracellular space] <-> 7-Aminoclonazepam [periplasm]

135. 7-beta-OH-gliclazide-glucuronide diffusion extracellular to periplasm (7BHGLZGLCtex)
   7-beta-OH-gliclazide-glucuronide [extracellular space] <-> 7-beta-OH-gliclazide-glucuronide [periplasm]

136. Glucuronate transport in via proton symport (in),7-beta-OH-gliclazide-glucuronide, periplasmatic (7BHGLZGLCt2pp)
   7-beta-OH-gliclazide-glucuronide [periplasm] + H+ [periplasm] -> 7-beta-OH-gliclazide-glucuronide [cytosol] + H+ [cytosol]

137. beta-glucuronidase reaction product export,7-beta-OH-gliclazide, periplasmatic (7BHGLZtepp)
   7-beta-OH-gliclazide [cytosol] -> 7-beta-OH-gliclazide [periplasm]

138. 7-beta-OH-gliclazide diffusion extracellular to periplasm (7BHGLZtex)
   7-beta-OH-gliclazide [extracellular space] <-> 7-beta-OH-gliclazide [periplasm]

139. 7-Dehydrochenodeoxycholate diffusion extracellular to periplasm (7DHCDCHOLtex)
   7-Dehydrochenodeoxycholate [extracellular space] <-> 7-Dehydrochenodeoxycholate [periplasm]

140. 3alpha,12alpha-Dihydroxy-7-oxo-5beta-cholanate diffusion extracellular to periplasm (7OCHOLATEtex)
   3alpha,12alpha-Dihydroxy-7-oxo-5beta-cholanate [extracellular space] <-> 3alpha,12alpha-Dihydroxy-7-oxo-5beta-cholanate [periplasm]

141. Bile acid transport, 7-Dehydrocholate, periplasmatic (BIACt4pp)
   3alpha,12alpha-Dihydroxy-7-oxo-5beta-cholanate [periplasm] + H+ [periplasm] <-> 3alpha,12alpha-Dihydroxy-7-oxo-5beta-cholanate [cytosol] + H+ [cytosol]

142. 7-hydroxy-Efavirenz Glucuronide diffusion extracellular to periplasm (7OH_EFV_GLCtex)
   7-hydroxy-Efavirenz Glucuronide [extracellular space] <-> 7-hydroxy-Efavirenz Glucuronide [periplasm]

143. Glucuronate transport in via proton symport 7-hydroxy-Efavirenz Glucuronide, periplasmatic (7OH_EFV_GLCt2pp)
   7-hydroxy-Efavirenz Glucuronide [periplasm] + H+ [periplasm] -> 7-hydroxy-Efavirenz Glucuronide [cytosol] + H+ [cytosol]

144. beta-glucuronidase reaction product export 7-hydroxy-Efavirenz, periplasmatic (7OH_EFVtepp)
   7-hydroxy-Efavirenz [cytosol] -> 7-hydroxy-Efavirenz [periplasm]

145. 7-hydroxy-Efavirenz diffusion extracellular to periplasm (7OH_EFVtex)
   7-hydroxy-Efavirenz [extracellular space] <-> 7-hydroxy-Efavirenz [periplasm]

146. 8,14-Dihydroxyefavirenz Glucuronide diffusion extracellular to periplasm (814DIOH_EFV_GLCtex)
   8,14-Dihydroxyefavirenz Glucuronide [extracellular space] <-> 8,14-Dihydroxyefavirenz Glucuronide [periplasm]

147. Glucuronate transport in via proton symport 8 14-Dihydroxyefavirenz Glucuronide, periplasmatic (814DIOH_EFV_GLCt2pp)
   8,14-Dihydroxyefavirenz Glucuronide [periplasm] + H+ [periplasm] -> 8,14-Dihydroxyefavirenz Glucuronide [cytosol] + H+ [cytosol]

148. beta-glucuronidase reaction product export 8 14-Dihydroxyefavirenz, periplasmatic (814DIOH_EFVtepp)
   8,14-Dihydroxyefavirenz [cytosol] -> 8,14-Dihydroxyefavirenz [periplasm]

149. 8,14-Dihydroxyefavirenz diffusion extracellular to periplasm (814DIOH_EFVtex)
   8,14-Dihydroxyefavirenz [extracellular space] <-> 8,14-Dihydroxyefavirenz [periplasm]

150. 8-hydroxy-Efavirenz Glucuronide diffusion extracellular to periplasm (8OH_EFV_GLCtex)
   8-hydroxy-Efavirenz Glucuronide [extracellular space] <-> 8-hydroxy-Efavirenz Glucuronide [periplasm]

151. Glucuronate transport in via proton symport 8-hydroxy-Efavirenz Glucuronide, periplasmatic (8OH_EFV_GLCt2pp)
   8-hydroxy-Efavirenz Glucuronide [periplasm] + H+ [periplasm] -> 8-hydroxy-Efavirenz Glucuronide [cytosol] + H+ [cytosol]

152. beta-glucuronidase reaction product export 8-hydroxy-Efavirenz, periplasmatic (8OH_EFVtepp)
   8-hydroxy-Efavirenz [cytosol] -> 8-hydroxy-Efavirenz [periplasm]

153. 8-hydroxy-Efavirenz diffusion extracellular to periplasm (8OH_EFVtex)
   8-hydroxy-Efavirenz [extracellular space] <-> 8-hydroxy-Efavirenz [periplasm]

154. acetoacetate diffusion extracellular to periplasm (ACACtex)
   Acetoacetate [extracellular space] <-> Acetoacetate [periplasm]

155. Acetoacetate Transport via Proton Symport, periplasmatic (ACACt2pp)
   Acetoacetate [periplasm] + H+ [periplasm] <-> Acetoacetate [cytosol] + H+ [cytosol]

156. acetaldehyde diffusion extracellular to periplasm (ACALDtex)
   Acetaldehyde [extracellular space] <-> Acetaldehyde [periplasm]

157. Acetaldehyde Reversible Transport, periplasmatic (ACALDtpp)
   Acetaldehyde [periplasm] <-> Acetaldehyde [cytosol]

158. N-acetyl-D-glucosamine diffusion extracellular to periplasm (ACGAMtex)
   N-acetyl-D-glucosamine [extracellular space] <-> N-acetyl-D-glucosamine [periplasm]

159. N-Acetyl-D-glucosamine transport via PEP:Pyr PTS, periplasmatic (ACGAptspp)
   N-acetyl-D-glucosamine [periplasm] + Phosphoenolpyruvate [cytosol] -> N-acetyl-D-glucosamine 6-phosphate(2-) [cytosol] + Pyruvate [cytosol]

160. Acetaminophen glucuronide diffusion extracellular to periplasm (ACMPGLUtex)
   Acetaminophen glucuronide [extracellular space] <-> Acetaminophen glucuronide [periplasm]

161. Glucuronate transport in via proton symport Acetaminophen glucuronide, periplasmatic (ACMPGLUt2pp)
   Acetaminophen glucuronide [periplasm] + H+ [periplasm] -> Acetaminophen glucuronide [cytosol] + H+ [cytosol]

162. Acetaminophen Glucuronide diffusion extracellular to periplasm (ACMP_GLCtex)
   Acetaminophen Glucuronide [extracellular space] <-> Acetaminophen Glucuronide [periplasm]

163. Glucuronate transport in via proton symport Acetaminophen Glucuronide, periplasmatic (ACMP_GLCt2pp)
   Acetaminophen Glucuronide [periplasm] + H+ [periplasm] -> Acetaminophen Glucuronide [cytosol] + H+ [cytosol]

164. beta-glucuronidase reaction product export Acetaminophen, periplasmatic (ACMPtepp)
   acetaminophen/ paracetamol [cytosol] -> acetaminophen/ paracetamol [periplasm]

165. acetaminophen/ paracetamol diffusion extracellular to periplasm (ACMPtex)
   acetaminophen/ paracetamol [extracellular space] <-> acetaminophen/ paracetamol [periplasm]

166. Acetyl 4-Aminobenzoylglycine Glucuronide diffusion extracellular to periplasm (AC_AMN_B_GLY_GLCtex)
   Acetyl 4-Aminobenzoylglycine Glucuronide [extracellular space] <-> Acetyl 4-Aminobenzoylglycine Glucuronide [periplasm]

167. Glucuronate transport in via proton symport Acetyl 4-Aminobenzoylglycine Glucuronide, periplasmatic (AC_AMN_B_GLY_GLCt2pp)
   Acetyl 4-Aminobenzoylglycine Glucuronide [periplasm] + H+ [periplasm] -> Acetyl 4-Aminobenzoylglycine Glucuronide [cytosol] + H+ [cytosol]

168. beta-glucuronidase reaction product export Acetyl 4-Aminobenzoylglycine, periplasmatic (AC_AMN_B_GLYtepp)
   Acetyl 4-Aminobenzoylglycine [cytosol] -> Acetyl 4-Aminobenzoylglycine [periplasm]

169. Acetyl 4-Aminobenzoylglycine diffusion extracellular to periplasm (AC_AMN_B_GLYtex)
   Acetyl 4-Aminobenzoylglycine [extracellular space] <-> Acetyl 4-Aminobenzoylglycine [periplasm]

170. acetate diffusion extracellular to periplasm (ACtex)
   Acetate [extracellular space] <-> Acetate [periplasm]

171. acetate transporter, periplasmatic (ACtrpp)
   Acetate [periplasm] <-> Acetate [cytosol]

172. Adenosine diffusion extracellular to periplasm (ADNtex)
   Adenosine [extracellular space] <-> Adenosine [periplasm]

173. Adenosine Transport Cnt3, periplasmatic (ADNCNT3tcpp)
   Adenosine [periplasm] + H+ [periplasm] <-> Adenosine [cytosol] + H+ [cytosol]

174. Adenosylcobalamin diffusion extracellular to periplasm (ADOCBLtex)
   Adenosylcobalamin [extracellular space] <-> Adenosylcobalamin [periplasm]

175. Adenosylcobalamin transport via ABC system, periplasmatic (ADOCBLabcpp)
   Adenosylcobalamin [periplasm] + ATP [cytosol] + H2O [cytosol] -> Adenosylcobalamin [cytosol] + ADP [cytosol] + H+ [cytosol] + phosphate [cytosol]

176. Release of B12 by SIMPle Diffusion, periplasmatic (CBLTDepp)
   Adenosylcobalamin [cytosol] -> Adenosylcobalamin [periplasm]

177. 2-Oxoglutarate diffusion extracellular to periplasm (AKGtex)
   2-Oxoglutarate [extracellular space] <-> 2-Oxoglutarate [periplasm]